# Aminobenzoate degradation - Bacillus sp. PGP15
KEGG pathway bapp00627
Organism: Bacillus sp. PGP15 (Prokaryotes > Bacteria > Bacilli > Bacillus)
Projected from a reference pathway through KEGG orthologs, so not all of it need apply to this organism.
Only part of this genome's gene assignments is listed here.
Class: Metabolism > Xenobiotics biodegradation and metabolism

## Reactions
3-Hydroxy-5-oxohexanoate => 3-Hydroxy-5-oxohexanoyl-CoA. 3-Hydroxy-5-oxohexanoate + Acetyl-CoA <=> 3-Hydroxy-5-oxohexanoyl-CoA + Acetate (R07832, EC 2.8.3.8). Catalysed by acetate CoA/acetoacetate CoA-transferase alpha subunit: atoD (MU858_11380).
